Tyrosine metabolism - Pseudomonas sp. HLS-6
KEGG pathway pshl00350
Organism: Pseudomonas sp. HLS-6
The steps and any description are KEGG's general ones. This genome's genes are matched to them by orthology.
Only part of this genome's gene assignments is listed here.
Class: Metabolism > Amino acid metabolism

[Reactions]
- 4-Maleylacetoacetate <=> 4-Fumarylacetoacetate (R03181, EC 5.2.1.2). Catalysed by maleylacetoacetate isomerase: maiA (CS390_20360).
- 4-Fumarylacetoacetate => Acetoacetate + Fumarate. Acetoacetate + Fumarate <=> 4-Fumarylacetoacetate + H2O (R01364, EC 3.7.1.2). Catalysed by fumarylacetoacetase: fahA (CS390_20365).
